One subsystem of Path2Models BMID000000141049, a genome-scale metabolic model of Shewanella pealeana (strain ATCC 700345 / ANG-SQ1): 3 reactions and 4 genes.
The model assigns no subsystems; reactions are grouped by the KEGG pathway of their KEGG reaction, so a group may be only a fragment of its pathway. Arrows are two-way because the pipeline did not curate directions.

reaction | equation | compartment | EC | gene rule | PMID
retinol:NAD+ oxidoreductase | H(+) + NADH(2-) + retinal <=> all-trans-retinol + NAD(+) | intracellular | 1.1.1.1, 1.1.1.105 | Spea_0269 or Spea_3021 | -
retinol: NADP+ oxidoreductase | H(+) + retinal + NADPH <=> all-trans-retinol + NADP(+) | intracellular | 1.1.1.-, 1.1.1.105, 1.1.1.300 | Spea_0269 or Spea_3021 | -
retinyl-palmitate palmitohydrolase | H2O + all-trans-retinyl palmitate <=> H(+) + palmitate + all-trans-retinol | intracellular | 3.1.1.-, 3.1.1.1, 3.1.1.13, 3.1.1.21, 3.1.1.3, 3.1.1.64 | MetaCyc_GHG5_1996_MONOMER or MetaCyc_GHG5_4187_MONOMER | -

Genes: Spea_0269, Spea_3021, MetaCyc_GHG5_1996_MONOMER, MetaCyc_GHG5_4187_MONOMER

Subsystem: Retinol metabolism